One subsystem of Generated by homology with MetaCyc database (JunGeng/Microbiota-D3), a genome-scale metabolic model of Phocaeicola vulgatus ATCC 8482: 3 reactions and 1 gene.

1. inosine phosphorylase, EC 2.4.2.1
   inosine + phosphate ⇌ hypoxanthine + alpha-D-ribose-1-phosphate  (system)
   Genes: BVU_RS08145
   Evidence: PMID 11337031
   Rhea 27649; KEGG R01863

2. guanosine phosphorylase, EC 2.4.2.15, 2.4.2.1
   guanosine + phosphate ⇌ guanine + alpha-D-ribose-1-phosphate  (system)
   Genes: BVU_RS08145
   Rhea 13236; KEGG R02147

3. xanthosine phosphorylase;purine nucleoside phosphorylase, EC 2.4.2.1
   phosphate + xanthosine → alpha-D-ribose-1-phosphate + xanthine  (system)
   Genes: BVU_RS08145
   Evidence: PMID 11337031, 12180982
   Rhea 27639; KEGG R02297

Subsystem: purine ribonucleosides degradation